A KEGG organism pathway
Organism: Nocardioides sp. L-11A (Prokaryotes > Bacteria > Actinomycetota > Nocardioides)
The steps and any description are KEGG's general ones. This genome's genes are matched to them by orthology.

Reactions:
* 3-Hydroxy-3-(4-methylpent-3-en-1-yl)glutaryl-CoA => 7-Methyl-3-oxo-6-octenoyl-CoA. 3-Hydroxy-3-(4-methylpent-3-en-1-yl)glutaryl-CoA <=> 7-Methyl-3-oxo-6-octenoyl-CoA + Acetate (R08090, EC 4.1.3.4). Catalysed by hydroxymethylglutaryl-CoA lyase: QJ852_24905, QJ852_25340.
* 7-Methyl-3-oxo-6-octenoyl-CoA => 5-Methylhex-4-enoyl-CoA. 7-Methyl-3-oxo-6-octenoyl-CoA + CoA <=> 5-Methylhex-4-enoyl-CoA + Acetyl-CoA (R08091, EC 2.3.1.16). Catalysed by acetyl-CoA acyltransferase: QJ852_00540, QJ852_00670, QJ852_05010, QJ852_13120, QJ852_14450.
* (2E)-5-Methylhexa-2,4-dienoyl-CoA => 3-Hydroxy-5-methylhex-4-enoyl-CoA. (2E)-5-Methylhexa-2,4-dienoyl-CoA + H2O <=> 3-Hydroxy-5-methylhex-4-enoyl-CoA (R08093, EC 4.2.1.17). Catalysed by enoyl-CoA hydratase: QJ852_10380, QJ852_18405, QJ852_21510; 3-hydroxyacyl-CoA dehydrogenase / enoyl-CoA hydratase / 3-hydroxybutyryl-CoA epimerase: QJ852_00805.
* 3-Hydroxy-5-methylhex-4-enoyl-CoA => 5-Methyl-3-oxo-4-hexenoyl-CoA. 3-Hydroxy-5-methylhex-4-enoyl-CoA + NAD+ <=> 5-Methyl-3-oxo-4-hexenoyl-CoA + NADH + H+ (R08094, EC 1.1.1.35). Catalysed by 3-hydroxyacyl-CoA dehydrogenase / enoyl-CoA hydratase / 3-hydroxybutyryl-CoA epimerase: QJ852_00805.
* 5-Methyl-3-oxo-4-hexenoyl-CoA => 3-Methylcrotonyl-CoA. 5-Methyl-3-oxo-4-hexenoyl-CoA + CoA <=> 3-Methylcrotonyl-CoA + Acetyl-CoA (R08095, EC 2.3.1.16). Catalysed by acetyl-CoA acyltransferase: QJ852_00540, QJ852_00670, QJ852_05010, QJ852_13120, QJ852_14450.
* cis-2-Methyl-5-isopropylhexa-2,5-dienoyl-CoA => 3-Hydroxy-2,6-dimethyl-5-methylene-heptanoyl-CoA. cis-2-Methyl-5-isopropylhexa-2,5-dienoyl-CoA + H2O <=> 3-Hydroxy-2,6-dimethyl-5-methylene-heptanoyl-CoA (R06411, EC 4.2.1.17). Catalysed by enoyl-CoA hydratase: QJ852_10380, QJ852_18405, QJ852_21510; 3-hydroxyacyl-CoA dehydrogenase / enoyl-CoA hydratase / 3-hydroxybutyryl-CoA epimerase: QJ852_00805.
* trans-2-Methyl-5-isopropylhexa-2,5-dienoyl-CoA => 3-Hydroxy-2,6-dimethyl-5-methylene-heptanoyl-CoA. trans-2-Methyl-5-isopropylhexa-2,5-dienoyl-CoA + H2O <=> 3-Hydroxy-2,6-dimethyl-5-methylene-heptanoyl-CoA (R06412, EC 4.2.1.17). Catalysed by enoyl-CoA hydratase: QJ852_10380, QJ852_18405, QJ852_21510; 3-hydroxyacyl-CoA dehydrogenase / enoyl-CoA hydratase / 3-hydroxybutyryl-CoA epimerase: QJ852_00805.

Name of this pathway: Pinene, camphor and geraniol degradation - Nocardioides sp. L-11A
KEGG pathway nocd00907
Class: Metabolism > Metabolism of terpenoids and polyketides
